iGC535_FructoseHigh (abzuniga22/gem3), a genome-scale metabolic model of Nitrosomonas europaea: subsystems with one or two reactions

Valine, leucine and isoleucine degradation
- 2-Oxobutanoate + H+ + Pyruvate -> (S)-2-Aceto-2-hydroxybutanoate + CO2 in the cytosol. 2-aceto-2-hydroxybutanoate synthase (EC 2.2.1.6), encoded by (ALW85_RS06895) and (ALW85_RS06900).

Folate biosynthesis
- Chorismate + L-Glutamine -> 4-amino-4-deoxychorismate + L-Glutamate in the cytosol. 4-amino-4-deoxychorismate synthase (EC 2.6.1.85), encoded by ALW85_RS00085 and ALW85_RS11225.
- ATP + L-Glutamate + 5,6,7,8-Tetrahydrofolate <-> ADP + H+ + Phosphate + Tetrahydrofolyl Glu 2 in the cytosol. TetrahydrofolateL glutamate gamma ligase  ADP forming (EC 6.3.2.17), encoded by ALW85_RS03635.

Sulfur Metabolism
- ATP + GTP + H2O + Sulfate -> Adenosine 5'-phosphosulfate + GDP + Phosphate + Diphosphate in the cytosol. Sulfate adenyltransferase (EC 2.7.7.4), encoded by (ALW85_RS04480) and (ALW85_RS04485).
- Adenosine 5'-phosphosulfate + Reduced thioredoxin <-> AMP + 2 H+ + Sulfite + Oxidized thioredoxin in the cytosol. Adenosine 5'-phosphosulfate reductase; (EC 1.8.4.10), encoded by ALW85_RS04475.

Porphyrin and chlorophyll metabolism
- 2 S-Adenosyl-L-methionine + Cobalt-dihydro-precorrin 6 -> 2 S-Adenosyl-L-homocysteine + CO2 + Cobalt-precorrin 8 + H+ in the cytosol. Precorrin-6Y C5,15-methyltransferase (decarboxylating) (EC 2.1.1.132), no gene assigned.
- 2 S-Adenosyl-L-methionine + Coproporphyrinogen III + 2 Ferredoxin (oxidized form 4:2) + 2 NADPH -> 2 CO2 + 2 5'-Deoxyadenosine + 2 Ferredoxin (reduced form 4:2) + 2 H+ + 2 L-Methionine + 2 NADP+ + Protoporphyrinogen IX in the cytosol. Oxygen Independent coproporphyrinogen-III oxidase, encoded by ALW85_RS01470.

Riboflavin Metabolism
- 2 5 Diamino 6 hydroxy 4 5 phosphoribosylamino pyrimidine + H+ + H2O -> 5-Amino-6-(5'-phosphoribosylamino)uracil + Ammonium in the cytosol. Diaminohydroxyphosphoribosylaminopyrimidine deaminase, encoded by ALW85_RS04145.

Fatty Acid Metabolism
- ATP + CoA + Hexadecanoate (n-C16:0) <-> AMP + Palmitoyl-CoA (n-C16:0CoA) + Diphosphate in the cytosol. Fatty acid  CoA ligase  hexadecanoate (EC 6.2.1.3), encoded by (ALW85_RS05840) or (ALW85_RS12250) or (ALW85_RS11680) or (ALW85_RS08090).
- ATP + CoA + Octadecanoate (n-C18:0) <-> AMP + Diphosphate + Stearoyl-CoA (n-C18:0CoA) in the cytosol. Fatty acid  CoA ligase  octadecanoate (EC 6.2.1.3), encoded by (ALW85_RS05840) or (ALW85_RS12250) or (ALW85_RS11680) or (ALW85_RS08090).

Teichoic acid biosynthesis
- CTP + Glycerol 3-phosphate + H+ -> CDPglycerol + Diphosphate in the cytosol. Glycerol-3-phosphate cytidylyltransferase (EC 2.7.7.39), no gene assigned.
- 25 D-Alanine + 25 ATP + 25 CDPglycerol + UDP-N-acetyl-D-mannosamine -> 25 AMP + 25 CMP + 26 H+ + 25 Diphosphate + Glycerol teichoic acid (n=25), unlinked, D-ala (specific CL) + UDP in the cytosol. Glycerol techoic acid synthesis (D-ala, n=25), no gene assigned.

Other
- CO2 + H2O <-> Bicarbonate + H+ in the cytosol. HCO3 equilibration reaction (EC 4.2.1.1), encoded by ((ALW85_RS03185) and (ALW85_RS10025)) or (ALW85_RS06265).

Energy Metabolism
- Ferredoxin (oxidized form 4:2) + 2 Hydrogen + NADP+ <-> Ferredoxin (reduced form 4:2) + 3 H+ + NADPH in the cytosol. Ferredoxin NADPH linked hydrogenase, encoded by ALW85_RS04490.
- Ferredoxin (reduced form 4:2) + 3 H+ + NADH -> Ferredoxin (oxidized form 4:2) + 2 Hydrogen + NAD+ in the cytosol. Ferredoxin NADH linked hydrogenase, encoded by (ALW85_RS11230) and (ALW85_RS12015). Closed in the default model.

Fructose and Mannose Metabolism
- H+ + L-Lactaldehyde + NADH <-> (S)-Propane-1,2-diol + NAD+ in the cytosol. Lacaldehyde reductase (S-propane-1,2-diol forming) (EC 1.1.1.77), encoded by ALW85_RS03255.
- GDP + H+ + D-Mannose 1-phosphate -> GDP-D-mannose + Phosphate in the cytosol. Mannose-1-phosphate guanylyltransferase (GDP) (EC 2.7.7.22), encoded by ALW85_RS11755.

Glycine and Serine Metabolism
- H2O + O-Phospho-L-serine -> Phosphate + L-Serine in the cytosol. Phosphoserine phosphatase (L-serine) (EC 3.1.3.3), encoded by (ALW85_RS02320) or (ALW85_RS00535).

Porphyrin and Chlorophyll Metabolism
- N1-(5-Phospho-alpha-D-ribosyl)-5,6-dimethylbenzimidazole + H2O -> Phosphate + N1-(alpha-D-ribosyl)-5,6-dimethylbenzimidazole in the cytosol. Alpha-ribazole 5-phosphate phosphatase (EC 3.1.3.73), no gene assigned.

Selenocompound metabolism
- ATP + H2O + Selenide -> AMP + Phosphate + Selenophosphate in the cytosol. Selenophosphate synthase (EC 2.7.9.3), encoded by ALW85_RS03835.

Thiamine Metabolism
- 2-Methyl-4-amino-5-hydroxymethylpyrimidine diphosphate + 4-Methyl-5-(2-phosphoethyl)-thiazole + H+ -> Diphosphate + Thiamin monophosphate in the cytosol. Thiamine-phosphate diphosphorylase (EC 2.5.1.3), encoded by ALW85_RS07455.

Terpenoid backbone biosynthesis
- Farnesyl diphosphate + 8 Isopentenyl diphosphate -> 8 Diphosphate + Undecaprenyl diphosphate in the cytosol. Undecaprenyl diphosphate synthase (EC 2.5.1, 2.5.1.31, 2.5.1.), encoded by ALW85_RS08920.

Pyruvate Metabolism
- Acetate + ATP + CoA -> Acetyl-CoA + AMP + Diphosphate in the cytosol. Acetyl-CoA synthetase (EC 6.2.1.1), encoded by ALW85_RS12210. Reaction included by getModelFromHomology
- NAD+ + Ethanol <-> Acetaldehyde + H+ + NADH in the cytosol. Alcohol dehydrogenase (ethanol) (EC 1.1.1.1, 1.1.1.71), encoded by ALW85_RS04295. Reaction included by getModelFromHomology

Methylglyoxal Metabolism
- H2O + (R)-S-Lactoylglutathione -> H+ + D-Lactate + Reduced glutathione in the cytosol. Hydroxyacylglutathione hydrolase (EC 3.1.2.6), encoded by ALW85_RS00730. Reaction included by getModelFromHomology

Valine, Leucine, and Isoleucine Metabolism
- 4-Methyl-2-oxopentanoate + L-Glutamate -> 2-Oxoglutarate + L-Leucine in the cytosol. Leucine transaminase (irreversible) (EC 2.6.1.42, 2.6.1.6, 2.6.1.67), encoded by ALW85_RS09855. Reaction included by getModelFromHomology

Methionine Metabolism
- Reduced thioredoxin + L-Methionine Sulfoxide -> H2O + L-Methionine + Oxidized thioredoxin in the cytosol. L-methionine-S-oxide reductase (EC 1.8.4.13, 1.8.4.14), encoded by ALW85_RS05390 and ALW85_RS08855. Reaction included by getModelFromHomology
- Reduced thioredoxin + L-methionine-R-sulfoxide -> H2O + L-Methionine + Oxidized thioredoxin in the cytosol. L-methionine-R-sulfoxide reductase (EC 1.8.4.14), encoded by ALW85_RS05390 and ALW85_RS08855. Reaction included by getModelFromHomology

iron metabolism
- Iron [exit] <-> Iron [periplasm]. Iron transporter, encoded by ALW85_RS03760 or ALW85_RS09295. Reaction included by getModelFromHomology
- Iron [periplasm] <-> Iron [cytosol]. Iron transporter, encoded by ALW85_RS03760 or ALW85_RS09295. Reaction included by getModelFromHomology

pyruvate metabolism
- (R)-S-Lactoylglutathione <-> Reduced glutathione + Methylglyoxal in the cytosol. Glyoxalase I; Ni-dependent (EC 4.4.1.5), encoded by ALW85_RS07470. Reaction included by getModelFromHomology

Vitamin B6 metabolism
- NAD+ + O-Phospho-4-hydroxy-L-threonine -> H+ + NADH + 2-Amino-3-oxo-4-phosphonooxybutyrate in the cytosol. Pyrodoxine-5-phosphate synthase a, encoded by ALW85_RS04615.

Cysteine and methionine metabolism
- S-Adenosyl-L-homocysteine + H2O -> L-Homocysteine + Adenosine in the cytosol. ADENOSYL HOMOCYSTEINASE, encoded by ALW85_RS03455.

Fructose and mannose metabolism
- D-Fructose 1-phosphate <-> Dihydroxyacetone phosphate + D-Glyceraldehyde in the cytosol. D Fructose 1 phosphate D glyceraldehyde 3 phosphate lyase (EC 4.1.2.13), encoded by ALW85_RS01710.

Transport, Outer Membrane
- Methane [exit] <-> Methane [periplasm]. Methane Transport(extracellular via diffusion), no gene assigned.
- Benzaldehyde [periplasm] <-> Benzaldehyde [exit]. Benzaldehyde transport via diffusion (Extra-organism to periplasm), encoded by ALW85_RS13290 or ALW85_RS05345.

Methane metabolism
- O2 [periplasm] + Ubiquinol-8 [cytosol] + Methane [periplasm] -> H2O [periplasm] + Ubiquinone-8 [cytosol] + Methanol [periplasm]. Methane oxidation, encoded by (ALW85_RS04935) and (ALW85_RS04940) and (ALW85_RS04945) and (ALW85_RS10745) and (ALW85_RS10750) and (ALW85_RS10755).

Transport Outer Membrane Porin
- Benzene [exit] <-> Benzene [periplasm]. Benzene transport via diffusion extracellular to periplasm, no gene assigned.
- Hydroquinone [periplasm] <-> Hydroquinone [exit]. Hydroquinone transport via diffusion (extra-organism to periplasm), no gene assigned.

Nitrogen Metabolism
- 2 H+ + nitrite + Cytochrome c552 reduced -> H2O + Nitric oxide + Cytochrome c552 oxidized in the periplasm. Dissimilatory nitrite reductase (NO-forming), encoded by ALW85_RS04840.
- 2 H+ + 2 Nitric oxide + 2 Cytochrome c552 reduced -> H2O + Nitrous oxide + 2 Cytochrome c552 oxidized in the periplasm. Nitric Oxide Reductase, encoded by (ALW85_RS10425) and (ALW85_RS10430).

Photorespiration/Glyoxylate Degredation
- L-Alanine + Glyoxylate -> Glycine + Pyruvate in the cytosol. Alanine glyoxylate aminotransferase  irreversible (EC 2.6.1.44), encoded by ALW85_RS00190.